Pathway: Microbial metabolism in diverse environments - Marivirga salinarum
KEGG pathway msaa01120
Organism: Marivirga salinarum (Prokaryotes > Bacteria > Bacteroidota > Marivirga)
Projected from a reference pathway through KEGG orthologs, so not all of it need apply to this organism.
Only part of this genome's gene assignments is listed here.
Class: Pathway map

Pentose phosphate pathway, non-oxidative phase, fructose-6P => ribose-5P (module M00007, complete in this genome)
(1) D-Fructose 6-phosphate + D-Glyceraldehyde 3-phosphate <=> D-Erythrose 4-phosphate + D-Xylulose 5-phosphate. Reaction R01067.
(2) D-Erythrose 4-phosphate + D-Fructose 6-phosphate <=> Sedoheptulose 7-phosphate + D-Glyceraldehyde 3-phosphate. Sedoheptulose 7-phosphate + D-Glyceraldehyde 3-phosphate <=> D-Erythrose 4-phosphate + D-Fructose 6-phosphate (R08575, EC 2.2.1.2). Catalysed by transaldolase: fsa (QYS49_29510).
(3) Sedoheptulose 7-phosphate + D-Glyceraldehyde 3-phosphate <=> D-Ribose 5-phosphate + D-Xylulose 5-phosphate. Reaction R01641.
(4) D-Xylulose 5-phosphate <=> D-Ribulose 5-phosphate. D-Ribulose 5-phosphate <=> D-Xylulose 5-phosphate (R01529, EC 5.1.3.1). Catalysed by ribulose-phosphate 3-epimerase: rpe (QYS49_20455).
(5) D-Ribulose 5-phosphate <=> D-Ribose 5-phosphate. D-Ribose 5-phosphate <=> D-Ribulose 5-phosphate (R01056, EC 5.3.1.6). Catalysed by ribose 5-phosphate isomerase B: rpiB (QYS49_02750).

Reductive pentose phosphate cycle (Calvin cycle) (module M00165, partly present)
(1) CO2 + D-Ribulose 1,5-bisphosphate <=> 3-Phospho-D-glycerate. Reaction R00024.
(2) 3-Phospho-D-glycerate <=> 3-Phospho-D-glyceroyl phosphate. Reaction R01512.
(3) 3-Phospho-D-glyceroyl phosphate <=> D-Glyceraldehyde 3-phosphate. D-Glyceraldehyde 3-phosphate + Orthophosphate + NAD+ <=> 3-Phospho-D-glyceroyl phosphate + NADH + H+ (R01061, EC 1.2.1.12). Catalysed by glyceraldehyde 3-phosphate dehydrogenase (phosphorylating): gap (QYS49_24330).
(4) D-Glyceraldehyde 3-phosphate <=> Glycerone phosphate (R01015, EC 5.3.1.1). Catalysed by triosephosphate isomerase (TIM): tpiA (QYS49_02945).
(5) D-Glyceraldehyde 3-phosphate + Glycerone phosphate <=> D-Fructose 1,6-bisphosphate. D-Fructose 1,6-bisphosphate <=> Glycerone phosphate + D-Glyceraldehyde 3-phosphate (R01068, EC 4.1.2.13). Catalysed by fructose-bisphosphate aldolase, class II: fbaA (QYS49_18650).
(6) D-Fructose 1,6-bisphosphate <=> D-Fructose 6-phosphate. D-Fructose 1,6-bisphosphate + H2O <=> D-Fructose 6-phosphate + Orthophosphate (R00762, EC 3.1.3.11). Catalysed by fructose-1,6-bisphosphatase I: fbp (QYS49_01210).
(7) D-Fructose 6-phosphate + D-Glyceraldehyde 3-phosphate <=> D-Erythrose 4-phosphate + D-Xylulose 5-phosphate. Reaction R01067.
(8) D-Erythrose 4-phosphate + Glycerone phosphate <=> Sedoheptulose 1,7-bisphosphate. Sedoheptulose 1,7-bisphosphate <=> Glycerone phosphate + D-Erythrose 4-phosphate (R01829, EC 4.1.2.13). Catalysed by fructose-bisphosphate aldolase, class II: fbaA.
(9) From the product of step 7: D-Erythrose 4-phosphate + D-Fructose 6-phosphate <=> Sedoheptulose 7-phosphate + D-Glyceraldehyde 3-phosphate. Reaction R08575 (fsa), as in step 2 of module M00007.
(10) From the product of step 8: Sedoheptulose 1,7-bisphosphate <=> Sedoheptulose 7-phosphate. Reaction R01845.
(11) Sedoheptulose 7-phosphate + D-Glyceraldehyde 3-phosphate <=> D-Ribose 5-phosphate + D-Xylulose 5-phosphate. Reaction R01641.
(12) D-Ribose 5-phosphate <=> D-Ribulose 5-phosphate. Reaction R01056 (rpiB), as in step 5 of module M00007.
(13) From the product of step 11: D-Xylulose 5-phosphate <=> D-Ribulose 5-phosphate. Reaction R01529 (rpe), as in step 4 of module M00007.
(14) D-Ribulose 5-phosphate <=> D-Ribulose 1,5-bisphosphate. Reaction R01523.

Pentose phosphate pathway (Pentose phosphate cycle) (module M00004, partly present)
(1) beta-D-Glucose 6-phosphate <=> D-Glucono-1,5-lactone 6-phosphate. Reaction R02736 or R10907.
(2) D-Glucono-1,5-lactone 6-phosphate <=> 6-Phospho-D-gluconate. Reaction R02035.
(3) 6-Phospho-D-gluconate <=> D-Ribulose 5-phosphate. Reaction R01528 or R10221.
(4) D-Ribulose 5-phosphate <=> D-Xylulose 5-phosphate. Reaction R01529 (rpe), as in step 4 of module M00007.
(5) From the product of step 3: D-Ribulose 5-phosphate <=> D-Ribose 5-phosphate. Reaction R01056 (rpiB), as in step 5 of module M00007.
(6) D-Ribose 5-phosphate + D-Xylulose 5-phosphate <=> Sedoheptulose 7-phosphate + D-Glyceraldehyde 3-phosphate. Reaction R01641.
(7) Sedoheptulose 7-phosphate + D-Glyceraldehyde 3-phosphate <=> D-Erythrose 4-phosphate + D-Fructose 6-phosphate. Reaction R08575 (fsa), as in step 2 of module M00007.
(8) D-Erythrose 4-phosphate + D-Xylulose 5-phosphate <=> D-Fructose 6-phosphate + D-Glyceraldehyde 3-phosphate. Reaction R01067.
(9) D-Fructose 6-phosphate <=> alpha-D-Glucose 6-phosphate. alpha-D-Glucose 6-phosphate <=> D-Fructose 6-phosphate (R13199, EC 5.3.1.9). Catalysed by glucose-6-phosphate isomerase: pgi (QYS49_14565).
(10) alpha-D-Glucose 6-phosphate <=> beta-D-Glucose 6-phosphate (R02739, EC 5.3.1.9). Catalysed by glucose-6-phosphate isomerase: pgi.

Denitrification, nitrate => nitrogen (module M00529, partly present)
(1) Nitrate <=> Nitrite. Reaction R00798.
(2) Nitrite <=> Nitric oxide. Nitric oxide + H2O + Ferricytochrome c <=> Nitrite + Ferrocytochrome c + H+ (R00783, EC 1.7.2.1). Catalysed by nitrite reductase (NO-forming): nirK (QYS49_33735). Alternatively: Nitric oxide + H2O + Oxidized azurin <=> Nitrite + Reduced azurin + H+ (R00785, EC 1.7.2.1). Catalysed by nitrite reductase (NO-forming): nirK.
(3) Nitric oxide <=> Nitrous oxide. Reaction R00294.
(4) Nitrous oxide <=> Nitrogen. Nitrogen + 2 Ferricytochrome c + H2O <=> Nitrous oxide + 2 Ferrocytochrome c + 2 H+ (R02804, EC 1.7.2.4). Catalysed by nitrous-oxide reductase: nosZ (QYS49_33760).

Further reactions
* Acetyl-CoA <=> Malonyl-CoA. ATP + Acetyl-CoA + HCO3- <=> ADP + Orthophosphate + Malonyl-CoA (R00742, EC 6.4.1.2). Catalysed by acetyl-CoA carboxylase, biotin carboxylase subunit: accC (QYS49_12140), accC (QYS49_30785); acetyl-CoA carboxylase carboxyl transferase subunit beta: accD (QYS49_10405); acetyl-CoA carboxylase biotin carboxyl carrier protein: accB (QYS49_12135).
* Propanoyl-CoA <=> (S)-Methylmalonyl-CoA. ATP + Propanoyl-CoA + HCO3- <=> ADP + Orthophosphate + (S)-Methylmalonyl-CoA (R01859, EC 6.4.1.3). Catalysed by propionyl-CoA carboxylase beta subunit: QYS49_11790.
* (S)-Methylmalonyl-CoA <=> (R)-Methylmalonyl-CoA. (R)-Methylmalonyl-CoA <=> (S)-Methylmalonyl-CoA (R02765, EC 5.1.99.1). Catalysed by methylmalonyl-CoA/ethylmalonyl-CoA epimerase: mce (QYS49_30730).
* Succinate <=> Fumarate. Quinone + Succinate <=> Hydroquinone + Fumarate (R02164, EC 1.3.5.1). Catalysed by succinate dehydrogenase flavoprotein subunit: QYS49_12600; succinate dehydrogenase cytochrome b subunit: QYS49_12595.
* Fumarate <=> (S)-Malate. (S)-Malate <=> Fumarate + H2O (R01082, EC 4.2.1.2). Catalysed by fumarate hydratase, class II: fumC (QYS49_04430).
* Acetoacetyl-CoA <=> Acetyl-CoA. 2 Acetyl-CoA <=> CoA + Acetoacetyl-CoA (R00238, EC 2.3.1.16). Catalysed by acetyl-CoA acyltransferase: QYS49_10450.
* Catechol <=> 2-Hydroxymuconate semialdehyde. Catechol + Oxygen <=> 2-Hydroxymuconate semialdehyde (R00816, EC 1.13.11.2). Catalysed by catechol 2,3-dioxygenase: QYS49_09875.
* 4-Methylcatechol <=> 2-Hydroxy-5-methyl-cis,cis-muconic semialdehyde. 4-Methylcatechol + Oxygen <=> 2-Hydroxy-5-methyl-cis,cis-muconic semialdehyde (R05295, EC 1.13.11.2). Catalysed by catechol 2,3-dioxygenase: QYS49_09875.
* Acetyl-CoA <=> Pyruvate. 2 Reduced ferredoxin + Acetyl-CoA + CO2 + 2 H+ <=> 2 Oxidized ferredoxin + Pyruvate + CoA (R01196, EC 1.2.7.11). Catalysed by 2-oxoglutarate/2-oxoacid ferredoxin oxidoreductase subunit beta: QYS49_36830.
* Pyruvate <=> Phosphoenolpyruvate. ATP + Pyruvate + H2O <=> AMP + Phosphoenolpyruvate + Orthophosphate (R00199, EC 2.7.9.2). Catalysed by pyruvate, water dikinase: ppsA (QYS49_07195).
* Oxaloacetate <=> (S)-Malate. (S)-Malate + NAD+ <=> Oxaloacetate + NADH + H+ (R00342, EC 1.1.1.37). Catalysed by malate dehydrogenase: mdh (QYS49_16050).
* Succinate <=> Succinyl-CoA. ATP + Succinate + CoA <=> ADP + Orthophosphate + Succinyl-CoA (R00405, EC 6.2.1.5). Catalysed by succinyl-CoA synthetase alpha subunit: sucD (QYS49_13960); succinyl-CoA synthetase beta subunit: sucC (QYS49_18740).
* Succinyl-CoA <=> 2-Oxoglutarate. 2 Reduced ferredoxin + Succinyl-CoA + CO2 + 2 H+ <=> 2 Oxidized ferredoxin + 2-Oxoglutarate + CoA (R01197, EC 1.2.7.11, 1.2.7.3). Catalysed by 2-oxoglutarate/2-oxoacid ferredoxin oxidoreductase subunit beta: QYS49_36830.
* Isocitrate <=> cis-Aconitate. Isocitrate <=> cis-Aconitate + H2O (R01900, EC 4.2.1.3). Catalysed by aconitate hydratase A / 2-methylisocitrate dehydratase: acnA (QYS49_38400).
* cis-Aconitate <=> Citrate. Citrate <=> cis-Aconitate + H2O (R01325, EC 4.2.1.3). Catalysed by aconitate hydratase A / 2-methylisocitrate dehydratase: acnA.
* (2S)-Ethylmalonyl-CoA <=> (2R)-Ethylmalonyl-CoA (R09979, EC 5.1.99.1). Catalysed by methylmalonyl-CoA/ethylmalonyl-CoA epimerase: mce.
* 2-Oxoglutarate <=> L-Glutamate. L-Glutamate + NADP+ + H2O <=> 2-Oxoglutarate + Ammonia + NADPH + H+ (R00248, EC 1.4.1.13, 1.4.1.4). Catalysed by glutamate dehydrogenase (NADP+): gdhA (QYS49_09095); glutamate synthase (NADPH) large chain: gltB (QYS49_33310).
* (S)-2-Hydroxyglutarate <=> 2-Oxoglutarate. (S)-2-Hydroxyglutarate + Quinone <=> 2-Oxoglutarate + Hydroquinone (R12217, EC 1.1.5.13). Catalysed by (S)-2-hydroxyglutarate dehydrogenase: lhgO (QYS49_22090).
* Glycine <=> L-Serine. 5,10-Methylenetetrahydrofolate + Glycine + H2O <=> Tetrahydrofolate + L-Serine (R00945, EC 2.1.2.1). Catalysed by glycine hydroxymethyltransferase: glyA (QYS49_11475).
* 2-Phospho-D-glycerate <=> Phosphoenolpyruvate. 2-Phospho-D-glycerate <=> Phosphoenolpyruvate + H2O (R00658, EC 4.2.1.11). Catalysed by enolase 1/2/3: eno (QYS49_11225).
* Phenylacetyl-CoA <=> 2-(1,2-Epoxy-1,2-dihydrophenyl)acetyl-CoA. Phenylacetyl-CoA + Oxygen + NADPH + H+ <=> 2-(1,2-Epoxy-1,2-dihydrophenyl)acetyl-CoA + H2O + NADP+ (R09838, EC 1.14.13.149). Catalysed by ring-1,2-phenylacetyl-CoA epoxidase subunit PaaA: paaA (QYS49_22570); ring-1,2-phenylacetyl-CoA epoxidase subunit PaaC: paaC (QYS49_22590); ring-1,2-phenylacetyl-CoA epoxidase subunit PaaD: paaD (QYS49_36525); ring-1,2-phenylacetyl-CoA epoxidase subunit PaaE: QYS49_30905.
* 3-Oxoadipyl-CoA <=> Succinyl-CoA. Succinyl-CoA + Acetyl-CoA <=> CoA + 3-Oxoadipyl-CoA (R00829, EC 2.3.1.16). Catalysed by acetyl-CoA acyltransferase: QYS49_10450.
* Acetate <=> Acetyl-CoA. ATP + Acetate + CoA <=> AMP + Diphosphate + Acetyl-CoA (R00235, EC 6.2.1.1). Catalysed by acetyl-CoA synthetase: acs (QYS49_08675).
* 5,10-Methylenetetrahydrofolate <=> 5-Methyltetrahydrofolate. 5-Methyltetrahydrofolate + NAD+ <=> 5,10-Methylenetetrahydrofolate + NADH + H+ (R07168, EC 1.5.1.54). Catalysed by methylenetetrahydrofolate reductase (NADH): metF (QYS49_26185).
* (2R)-3-Sulfolactate <=> 3-Sulfopyruvate. (2R)-3-Sulfolactate + NAD+ <=> 3-Sulfopyruvate + NADH + H+ (R07136, EC 1.1.1.37). Catalysed by malate dehydrogenase: mdh.
* L-Aspartate <=> 4-Phospho-L-aspartate. ATP + L-Aspartate <=> ADP + 4-Phospho-L-aspartate (R00480, EC 2.7.2.4). Catalysed by aspartate kinase: QYS49_33975; bifunctional aspartokinase / homoserine dehydrogenase 1: thrA (QYS49_01085).
* D-Fructose 6-phosphate <=> D-Fructose 1,6-bisphosphate. ATP + D-Fructose 6-phosphate <=> ADP + D-Fructose 1,6-bisphosphate (R00756, EC 2.7.1.11). Catalysed by 6-phosphofructokinase 1: pfkA (QYS49_16710), pfkA (QYS49_31280).
* Oxaloacetate <=> Phosphoenolpyruvate. ATP + Oxaloacetate <=> ADP + Phosphoenolpyruvate + CO2 (R00341, EC 4.1.1.49). Catalysed by phosphoenolpyruvate carboxykinase (ATP): pckA (QYS49_19675).
* Sulfate <=> Adenylyl sulfate. ATP + Sulfate <=> Diphosphate + Adenylyl sulfate (R00529, EC 2.7.7.4). Catalysed by sulfate adenylyltransferase subunit 1: cysN (QYS49_04290); sulfate adenylyltransferase subunit 2: cysD (QYS49_04295).
* Adenylyl sulfate <=> 3'-Phosphoadenylyl sulfate. ATP + Adenylyl sulfate <=> ADP + 3'-Phosphoadenylyl sulfate (R00509, EC 2.7.1.25). Catalysed by adenylylsulfate kinase: cysC (QYS49_33285).
* Nitrite <=> Ammonia. Ammonia + 2 H2O + 6 Ferricytochrome c <=> Nitrite + 6 Ferrocytochrome c + 6 H+ (R05712, EC 1.7.2.2). Catalysed by nitrite reductase (cytochrome c-552): nrfA (QYS49_02025); cytochrome c nitrite reductase small subunit: nrfH (QYS49_02030).
* Thiosulfate <=> Tetrathionate. 2 Thiosulfate + 2 Ferricytochrome c <=> Tetrathionate + 2 Ferrocytochrome c (R00029, EC 1.8.2.2). Catalysed by thiosulfate dehydrogenase: QYS49_35680.
* (Z)-But-2-ene-1,2,3-tricarboxylate <=> (2S,3R)-3-Hydroxybutane-1,2,3-tricarboxylate. (2S,3R)-3-Hydroxybutane-1,2,3-tricarboxylate <=> (Z)-But-2-ene-1,2,3-tricarboxylate + H2O (R04425, EC 4.2.1.99). Catalysed by aconitate hydratase A / 2-methylisocitrate dehydratase: acnA.
* Acetaldehyde <=> Acetate. Acetaldehyde + NAD+ + H2O <=> Acetate + NADH + H+ (R00710, EC 1.2.1.3). Catalysed by aldehyde dehydrogenase (NAD+): QYS49_32715.
* Acetaldehyde <=> Acetate. Acetaldehyde + NADP+ + H2O <=> Acetate + NADPH + H+ (R00711, EC 1.2.1.-). Catalysed by aldehyde dehydrogenase: QYS49_38310.
* Fumarate + Acetoacetate <=> 4-Fumarylacetoacetate. Acetoacetate + Fumarate <=> 4-Fumarylacetoacetate + H2O (R01364, EC 3.7.1.2). Catalysed by fumarylacetoacetase: fahA (QYS49_17870).
* (S)-Malate <=> Glyoxylate. (S)-Malate + CoA <=> Acetyl-CoA + H2O + Glyoxylate (R00472, EC 2.3.3.9). Catalysed by malate synthase: aceB (QYS49_16910).
* Pyruvate <=> Phosphoenolpyruvate. ATP + Pyruvate <=> ADP + Phosphoenolpyruvate (R00200, EC 2.7.1.40). Catalysed by pyruvate kinase: pyk (QYS49_13720).
* Pyruvate <=> Acetyl-CoA. Pyruvate + CoA + NAD+ <=> Acetyl-CoA + CO2 + NADH + H+ (R00209, EC 1.2.1.104). Catalysed by pyruvate dehydrogenase E1 component subunit alpha: pdhA (QYS49_04055); pyruvate dehydrogenase E1 component subunit beta: QYS49_17125.
* L-Glutamate <=> L-Glutamine. 2 L-Glutamate + NADP+ <=> L-Glutamine + 2-Oxoglutarate + NADPH + H+ (R00114, EC 1.4.1.13). Catalysed by glutamate synthase (NADPH) large chain: gltB.
* L-Glutamate <=> L-Glutamyl-tRNA(Glu). tRNA(Glu) + L-Glutamate + ATP <=> L-Glutamyl-tRNA(Glu) + Diphosphate + AMP (R05578, EC 6.1.1.17). Catalysed by glutamyl-tRNA synthetase: gltX (QYS49_04110).
* L-Glutamyl-tRNA(Glu) <=> (S)-4-Amino-5-oxopentanoate. L-Glutamyl-tRNA(Glu) + NADPH + H+ <=> (S)-4-Amino-5-oxopentanoate + tRNA(Glu) + NADP+ (R04109, EC 1.2.1.70). Catalysed by glutamyl-tRNA reductase: hemA (QYS49_10045).
* (S)-4-Amino-5-oxopentanoate <=> 5-Aminolevulinate. 5-Aminolevulinate <=> (S)-4-Amino-5-oxopentanoate (R02272, EC 5.4.3.8). Catalysed by glutamate-1-semialdehyde 2,1-aminomutase: hemL (QYS49_25885).
* 5-Aminolevulinate <=> Porphobilinogen. 2 5-Aminolevulinate <=> Porphobilinogen + 2 H2O (R00036, EC 4.2.1.24). Catalysed by porphobilinogen synthase: hemB (QYS49_10875).
* Porphobilinogen <=> Hydroxymethylbilane. 4 Porphobilinogen + H2O <=> Hydroxymethylbilane + 4 Ammonia (R00084, EC 2.5.1.61). Catalysed by hydroxymethylbilane synthase: hemC (QYS49_01715).
* Uroporphyrinogen III <=> Precorrin 2. 2 S-Adenosyl-L-methionine + Uroporphyrinogen III <=> 2 S-Adenosyl-L-homocysteine + Precorrin 2 (R03194, EC 2.1.1.107). Catalysed by uroporphyrin-III C-methyltransferase: cobA (QYS49_31665).
* Isocitrate <=> Glyoxylate. Isocitrate <=> Succinate + Glyoxylate (R00479, EC 4.1.3.1). Catalysed by isocitrate/methylisocitrate lyase: aceA (QYS49_16905).
* 3-Phospho-D-glycerate <=> 3-Phosphonooxypyruvate. 3-Phospho-D-glycerate + NAD+ <=> 3-Phosphonooxypyruvate + NADH + H+ (R01513, EC 1.1.1.95). Catalysed by D-3-phosphoglycerate dehydrogenase / 2-oxoglutarate reductase: QYS49_12095.
* L-Serine <=> O-Acetyl-L-serine. L-Serine + Acetyl-CoA <=> O-Acetyl-L-serine + CoA (R00586, EC 2.3.1.30). Catalysed by serine O-acetyltransferase: epsC (QYS49_24505).
* L-Serine <=> 5,10-Methylenetetrahydromethanopterin. L-Serine + 5,6,7,8-Tetrahydromethanopterin <=> 5,10-Methylenetetrahydromethanopterin + Glycine + H2O (R09099, EC 2.1.2.1). Catalysed by glycine hydroxymethyltransferase: glyA.
* 2-Phospho-D-glycerate <=> 3-Phospho-D-glycerate (R01518, EC 5.4.2.12). Catalysed by 2,3-bisphosphoglycerate-independent phosphoglycerate mutase: gpmI (QYS49_06675).
* alpha-D-Glucose 6-phosphate <=> beta-D-Fructose 6-phosphate (R02740, EC 5.3.1.9). Catalysed by glucose-6-phosphate isomerase: pgi.
* Homogentisate <=> 4-Maleylacetoacetate. Homogentisate + Oxygen <=> 4-Maleylacetoacetate (R02519, EC 1.13.11.5). Catalysed by homogentisate 1,2-dioxygenase: QYS49_24830.
* 2,3-Dihydroxytoluene <=> 2-Hydroxy-6-keto-2,4-heptadienoate. 2,3-Dihydroxytoluene + Oxygen <=> 2-Hydroxy-6-keto-2,4-heptadienoate (R04089, EC 1.13.11.2). Catalysed by catechol 2,3-dioxygenase: QYS49_09875.
* L-Aspartate 4-semialdehyde <=> (2S,4S)-4-Hydroxy-2,3,4,5-tetrahydrodipicolinate. L-Aspartate 4-semialdehyde + Pyruvate <=> (2S,4S)-4-Hydroxy-2,3,4,5-tetrahydrodipicolinate + H2O (R10147, EC 4.3.3.7). Catalysed by 4-hydroxy-tetrahydrodipicolinate synthase: dapA (QYS49_17930).
* 3-Oxopimeloyl-CoA <=> Glutaryl-CoA. 3-Oxopimeloyl-CoA + CoA <=> Glutaryl-CoA + Acetyl-CoA (R05586, EC 2.3.1.16). Catalysed by acetyl-CoA acyltransferase: QYS49_10450.
* 3'-Phosphoadenylyl sulfate <=> Adenylyl sulfate. 3'-Phosphoadenylyl sulfate + H2O <=> Adenylyl sulfate + Orthophosphate (R00508, EC 3.1.3.7). Catalysed by 3'(2'), 5'-bisphosphate nucleotidase: cysQ (QYS49_33280).
* Ethanol <=> Acetaldehyde. Ethanol + NADP+ <=> Acetaldehyde + NADPH + H+ (R00746, EC 1.1.1.2). Catalysed by alcohol dehydrogenase (NADP+): QYS49_16900.
* D-Fructose 1-phosphate <=> Glycerone phosphate. D-Fructose 1-phosphate <=> Glycerone phosphate + D-Glyceraldehyde (R02568, EC 4.1.2.13). Catalysed by fructose-bisphosphate aldolase, class II: fbaA.
* beta-D-Glucose <=> beta-D-Glucose 6-phosphate. ATP + beta-D-Glucose <=> ADP + beta-D-Glucose 6-phosphate (R01600, EC 2.7.1.2). Catalysed by glucokinase: QYS49_34380.
* alpha-D-Glucose <=> alpha-D-Glucose 6-phosphate. ATP + alpha-D-Glucose <=> ADP + alpha-D-Glucose 6-phosphate (R01786, EC 2.7.1.2). Catalysed by glucokinase: QYS49_34380.
* O-Phospho-L-homoserine <=> L-Threonine. O-Phospho-L-homoserine + H2O <=> L-Threonine + Orthophosphate (R01466, EC 4.2.3.1). Catalysed by threonine synthase: thrC (QYS49_34005).
* L-Homoserine <=> L-Aspartate 4-semialdehyde. L-Homoserine + NAD+ <=> L-Aspartate 4-semialdehyde + NADH + H+ (R01773, EC 1.1.1.3). Catalysed by bifunctional aspartokinase / homoserine dehydrogenase 1: thrA.
* L-Homoserine <=> L-Aspartate 4-semialdehyde. L-Homoserine + NADP+ <=> L-Aspartate 4-semialdehyde + NADPH + H+ (R01775, EC 1.1.1.3). Catalysed by bifunctional aspartokinase / homoserine dehydrogenase 1: thrA.
* L-Homoserine <=> O-Succinyl-L-homoserine. Succinyl-CoA + L-Homoserine <=> CoA + O-Succinyl-L-homoserine (R01777, EC 2.3.1.46). Catalysed by homoserine O-acetyltransferase/O-succinyltransferase: metX (QYS49_38880).
* 6-Hydroxyhexanoic acid <=> Adipate semialdehyde. 6-Hydroxyhexanoic acid + NADP+ <=> Adipate semialdehyde + NADPH + H+ (R05231, EC 1.1.1.2). Catalysed by alcohol dehydrogenase (NADP+): QYS49_16900.
* LL-2,6-Diaminoheptanedioate <=> meso-2,6-Diaminoheptanedioate (R02735, EC 5.1.1.7). Catalysed by diaminopimelate epimerase: dapF (QYS49_00360).
* meso-2,6-Diaminoheptanedioate <=> L-Lysine. meso-2,6-Diaminoheptanedioate <=> L-Lysine + CO2 (R00451, EC 4.1.1.20). Catalysed by diaminopimelate decarboxylase: lysA (QYS49_06835).
* D-Allose 6-phosphate <=> D-Allulose 6-phosphate (R09030, EC 5.3.1.6). Catalysed by ribose 5-phosphate isomerase B: rpiB.
* 7-Methyl-3-oxo-6-octenoyl-CoA <=> 5-Methylhex-4-enoyl-CoA + Acetyl-CoA. 7-Methyl-3-oxo-6-octenoyl-CoA + CoA <=> 5-Methylhex-4-enoyl-CoA + Acetyl-CoA (R08091, EC 2.3.1.16). Catalysed by acetyl-CoA acyltransferase: QYS49_10450.
* 5-Methyl-3-oxo-4-hexenoyl-CoA <=> 3-Methylcrotonyl-CoA. 5-Methyl-3-oxo-4-hexenoyl-CoA + CoA <=> 3-Methylcrotonyl-CoA + Acetyl-CoA (R08095, EC 2.3.1.16). Catalysed by acetyl-CoA acyltransferase: QYS49_10450.
* 2,3,4,5-Tetrahydrodipicolinate <=> (2S,4S)-4-Hydroxy-2,3,4,5-tetrahydrodipicolinate. 2,3,4,5-Tetrahydrodipicolinate + NAD+ + H2O <=> (2S,4S)-4-Hydroxy-2,3,4,5-tetrahydrodipicolinate + NADH + H+ (R04198, EC 1.17.1.8). Catalysed by 4-hydroxy-tetrahydrodipicolinate reductase: dapB (QYS49_25370).
* 2,3,4,5-Tetrahydrodipicolinate <=> (2S,4S)-4-Hydroxy-2,3,4,5-tetrahydrodipicolinate. 2,3,4,5-Tetrahydrodipicolinate + NADP+ + H2O <=> (2S,4S)-4-Hydroxy-2,3,4,5-tetrahydrodipicolinate + NADPH + H+ (R04199, EC 1.17.1.8). Catalysed by 4-hydroxy-tetrahydrodipicolinate reductase: dapB.
* 3-Sulfocatechol <=> 2-Hydroxymuconate. 3-Sulfocatechol + Oxygen + H2O <=> 2-Hydroxymuconate + Sulfite (R07795, EC 1.13.11.2). Catalysed by catechol 2,3-dioxygenase: QYS49_09875.
* Chloroacetaldehyde <=> Chloroacetic acid. Chloroacetaldehyde + NAD+ + H2O <=> Chloroacetic acid + NADH + H+ (R05286, EC 1.2.1.3). Catalysed by aldehyde dehydrogenase (NAD+): QYS49_32715.
* trans-3-Chloroallyl aldehyde <=> trans-3-Chloroacrylic acid. trans-3-Chloroallyl aldehyde + H2O <=> trans-3-Chloroacrylic acid + 2 H+ (R05237, EC 1.2.1.3). Catalysed by aldehyde dehydrogenase (NAD+): QYS49_32715.
* cis-3-Chloroallyl aldehyde <=> cis-3-Chloroacrylic acid. cis-3-Chloroallyl aldehyde + H2O <=> cis-3-Chloroacrylic acid + 2 H+ (R05238, EC 1.2.1.3). Catalysed by aldehyde dehydrogenase (NAD+): QYS49_32715.
* 3-Vinylcatechol <=> 2-Hydroxy-6-oxoocta-2,4,7-trienoate. 3-Vinylcatechol + Oxygen <=> 2-Hydroxy-6-oxoocta-2,4,7-trienoate (R05404, EC 1.13.11.2). Catalysed by catechol 2,3-dioxygenase: QYS49_09875.
* Benzoylacetyl-CoA <=> Benzoyl-CoA. Benzoylacetyl-CoA + CoA <=> Benzoyl-CoA + Acetyl-CoA (R05506, EC 2.3.1.16). Catalysed by acetyl-CoA acyltransferase: QYS49_10450.
* 4-Chlorocatechol <=> 5-Chloro-2-hydroxymuconic semialdehyde. 4-Chlorocatechol + Oxygen <=> 5-Chloro-2-hydroxymuconic semialdehyde (R05406, EC 1.13.11.2). Catalysed by catechol 2,3-dioxygenase: QYS49_09875.
* 3,24-Dioxocholest-4-en-26-oyl-CoA <=> 3-Oxochol-4-en-24-oyl-CoA. 3,24-Dioxocholest-4-en-26-oyl-CoA + CoA <=> 3-Oxochol-4-en-24-oyl-CoA + Propanoyl-CoA (R13467, EC 2.3.1.16). Catalysed by acetyl-CoA acyltransferase: QYS49_10450.
* 3,22-Dioxochol-4-en-24-oyl-CoA <=> 3-Oxopregnene-20-carboxyl-CoA. 3,22-Dioxochol-4-en-24-oyl-CoA + CoA <=> 3-Oxopregnene-20-carboxyl-CoA + Acetyl-CoA (R13471, EC 2.3.1.16). Catalysed by acetyl-CoA acyltransferase: QYS49_10450.
* 3-[(3aS,4S,5R,7aS)-5-Hydroxy-7a-methyl-1-oxooctahydro-1H-inden-4-yl]-3-oxopropanoyl-CoA <=> (3aS,4S,5R,7aS)-5-Hydroxy-7a-methyl-1-oxooctahydro-1H-indene-4-carboxyl-CoA + Acetyl-CoA. 3-[(3aS,4S,5R,7aS)-5-Hydroxy-7a-methyl-1-oxooctahydro-1H-inden-4-yl]-3-oxopropanoyl-CoA + CoA <=> (3aS,4S,5R,7aS)-5-Hydroxy-7a-methyl-1-oxooctahydro-1H-indene-4-carboxyl-CoA + Acetyl-CoA (R13479, EC 2.3.1.16). Catalysed by acetyl-CoA acyltransferase: QYS49_10450.
* 9-Carboxy-6-methyl-3,7-dioxononanoyl-CoA <=> 7-Carboxy-4-methyl-5-oxoheptanoyl-CoA. 9-Carboxy-6-methyl-3,7-dioxononanoyl-CoA + CoA <=> 7-Carboxy-4-methyl-5-oxoheptanoyl-CoA + Acetyl-CoA (R13483, EC 2.3.1.16). Catalysed by acetyl-CoA acyltransferase: QYS49_10450.

Modules complete in this genome
* Pentose phosphate pathway, non-oxidative phase, fructose-6P => ribose-5P (M00007)
